L-tyrosine degradation V (Stickland reaction) in an organism or community that the file does not name
Subsystem of GCA_029023865.1 (dienerlab/2026_strain_course), a genome-scale metabolic model of an organism or community that the file does not name. It holds 12 reactions and 2 genes.

1. methionine aminotransferase (rxn11208_c0), EC 2.6.1.1, 2.6.1.57, 2.6.1.5, 2.6.1.27
   L-Tyrosine + 4-methylthio 2-oxobutyrate <=> L-Methionine + p-hydroxyphenylpyruvate  (cytosol)
   Genes: CP118969_1_550 or CP118969_1_56

2. 2-keto-4-methylthiobutyrate transamination (rxn05108_c0), EC 2.6.1.1, 2.6.1.57, 2.6.1.27
   L-Glutamate + 4-methylthio 2-oxobutyrate <=> 2-Oxoglutarate + L-Methionine  (cytosol)
   Genes: CP118969_1_550 or CP118969_1_56

3. L-Aspartate:2-oxoglutarate aminotransferase (rxn00260_c0), EC 2.6.1.1, 2.6.1.57, 2.6.1.27
   2-Oxoglutarate + L-Aspartate <=> L-Glutamate + Oxaloacetate  (cytosol)
   Genes: CP118969_1_550 or CP118969_1_56

4. L-Tryptophan:2-oxoglutarate aminotransferase (rxn00483_c0), EC 2.6.1.1, 2.6.1.57, 2.6.1.27
   2-Oxoglutarate + L-Tryptophan <=> L-Glutamate + Indolepyruvate  (cytosol)
   Genes: CP118969_1_550 or CP118969_1_56

5. L-Phenylalanine:2-oxoglutarate aminotransferase (rxn00493_c0), EC 2.6.1.1, 2.6.1.57, 2.6.1.27
   2-Oxoglutarate + L-Phenylalanine <=> L-Glutamate + Phenylpyruvate  (cytosol)
   Genes: CP118969_1_550 or CP118969_1_56

6. L-Tyrosine:2-oxoglutarate aminotransferase (rxn00527_c0), EC 2.6.1.1, 2.6.1.57, 2.6.1.27
   2-Oxoglutarate + L-Tyrosine <=> L-Glutamate + p-hydroxyphenylpyruvate  (cytosol)
   Genes: CP118969_1_550 or CP118969_1_56

7. L-Cysteine:2-oxoglutarate aminotransferase (rxn00647_c0), EC 2.6.1.1, 2.6.1.57, 2.6.1.27
   2-Oxoglutarate + L-Cysteine <=> L-Glutamate + Mercaptopyruvate  (cytosol)
   Genes: CP118969_1_550 or CP118969_1_56

8. L-Cysteate:2-oxoglutarate aminotransferase (rxn01757_c0), EC 2.6.1.1, 2.6.1.57, 2.6.1.27
   2-Oxoglutarate + L-Cysteate <=> L-Glutamate + 3-Sulfopyruvate  (cytosol)
   Genes: CP118969_1_550 or CP118969_1_56

9. 3-Sulfino-L-alanine:2-oxoglutarate aminotransferase (rxn01906_c0), EC 2.6.1.1, 2.6.1.57, 2.6.1.27
   2-Oxoglutarate + 3-Sulfinoalanine <=> L-Glutamate + 3-Sulfinopyruvate  (cytosol)
   Genes: CP118969_1_550 or CP118969_1_56

10. 5-Hydroxy-L-tryptophan:2-oxoglutarate aminotransferase (rxn01947_c0), EC 2.6.1.1, 2.6.1.57, 2.6.1.27
   2-Oxoglutarate + 5-Hydroxy-L-tryptophan <=> L-Glutamate + 5-Hydroxyindolepyruvate  (cytosol)
   Genes: CP118969_1_550 or CP118969_1_56

11. L-erythro-4-Hydroxyglutamate:2-oxoglutarate aminotransferase (rxn15507_c0), EC 2.6.1.1, 2.6.1.57, 2.6.1.27
   2-Oxoglutarate + (2S,4R)-2-amino-4-hydroxypentanedioate <=> L-Glutamate + (2R)-2-hydroxy-4-oxopentanedioate  (cytosol)
   Genes: CP118969_1_550 or CP118969_1_56

12. L-arogenate:2-oxoglutarate aminotransferase (rxn01270_c0), EC 2.6.1.1, 2.6.1.57, 2.6.1.27
   Oxaloacetate + Pretyrosine <=> L-Aspartate + Prephenate  (cytosol)
   Genes: CP118969_1_550 or CP118969_1_56

Genes: CP118969_1_550, CP118969_1_56